CL_bin_30_pep (JianfengLiu1/Biohydrogen_GEMs_iMeta): Methionine Metabolism
Organism: an organism or community that the file does not name
17 reactions and 10 genes.
The model file names no subsystems; reactions are grouped by the subsystem or pathway that their identifiers have in BiGG, VMH, KEGG or MetaCyc, so a group may be only a fragment of its pathway.

1. Homoserine O trans acetylase (HSERTA), EC 2.3.1.31
   Acetyl-CoA + L-Homoserine → O Acetyl L homoserine + Coenzyme A  (cytosol)
   Genes: CL_bin_30_GM000817
   Rhea 13701, 13702; KEGG R01776; MetaNetX MNXR100736

2. O acetylhomoserine  thiol  lyase (AHSERL), EC 2.5.1.49
   O Acetyl L homoserine + Methanethiol → Acetate + H+ + L-Methionine  (cytosol)
   Genes: CL_bin_30_GM000662
   Rhea 10048, 10049; KEGG R00651; MetaNetX MNXR95634

3. Methionine adenosyltransferase (METAT), EC 2.5.1.6
   ATP + H2O + L-Methionine → S-Adenosyl-L-methionine + Phosphate + Diphosphate  (cytosol)
   Genes: CL_bin_30_GM001185
   Rhea 21080, 21081; KEGG R00177; MetaNetX MNXR101407

4. Homocysteine S-methyltransferase (HCYSMT), EC 2.1.1.10
   S-Adenosyl-L-methionine + L-Homocysteine → S-Adenosyl-L-homocysteine + H+ + L-Methionine  (cytosol)
   Genes: CL_bin_30_GM000961 or CL_bin_30_GM002588
   Rhea 21820, 21821; KEGG R00650; MetaNetX MNXR100577

5. S-adenosylhomocysteine nucleosidase (AHCYSNS), EC 3.2.2.9
   S-Adenosyl-L-homocysteine + H2O → Adenine + S-Ribosyl-L-homocysteine  (cytosol)
   Genes: CL_bin_30_GM002200
   Rhea 17805, 17806; KEGG R00194; MetaNetX MNXR95625

6. S-ribosylhomocysteine cleavage enzyme (RHCCE), EC 4.4.1.21
   S-Ribosyl-L-homocysteine → 4,5-dihydroxy-2,3-pentanedione + L-Homocysteine  (cytosol)
   Genes: CL_bin_30_GM001731
   Rhea 17753, 17754; KEGG R01291; MetaNetX MNXR104026

7. Adenosylhomocysteinase (AHCi), EC 3.3.1.1
   S-Adenosyl-L-homocysteine + H2O ⇌ Adenosine + L-Homocysteine  (cytosol)
   Genes: CL_bin_30_GM002200
   Rhea 21708, 21709; KEGG R00192; MetaNetX MNXR95492

8. Methionine synthase (METS), EC 2.1.1.13
   5-Methyltetrahydrofolate + L-Homocysteine → H+ + L-Methionine + 5,6,7,8-Tetrahydrofolate  (cytosol)
   Genes: CL_bin_30_GM000961
   Rhea 11172, 11173; KEGG R00946; MetaNetX MNXR101481

9. Methionine g lyase (METGL), EC 4.4.1.11
   H2O + L-Methionine → 2-Oxobutanoate + Methanethiol + Ammonium  (cytosol)
   Rhea 23800, 23801; KEGG R00654; MetaNetX MNXR101474

10. Methionine oxidation (spontaneous) (METOX1s)
   Hydrogen peroxide + L-Methionine → H2O + L-Methionine Sulfoxide  (cytosol)
   Genes: none (spontaneous)
   MetaNetX MNXR101479

11. L-methionine-S-oxide reductase (METSOXR1), EC 1.8.4.13, 1.8.4.14
   L-Methionine Sulfoxide + Reduced thioredoxin → H2O + L-Methionine + Oxidized thioredoxin  (cytosol)
   Genes: CL_bin_30_GM001984
   KEGG R02025; MetaNetX MNXR101484

12. Methionine oxidation 2 (spontaneous) (METOX2s)
   Hydrogen peroxide + L-Methionine → H2O + L-methionine-R-sulfoxide  (cytosol)
   Genes: none (spontaneous)
   MetaNetX MNXR138590

13. L-methionine-R-sulfoxide reductase (METSOXR2), EC 1.8.4.14
   L-methionine-R-sulfoxide + Reduced thioredoxin → H2O + L-Methionine + Oxidized thioredoxin  (cytosol)
   Genes: CL_bin_30_GM001984
   KEGG R07608; MetaNetX MNXR138594

14. O acetylhomoserine  thiol  lyase (AHSERL2), EC 2.5.1.49
   O Acetyl L homoserine + Hydrogen sulfide → Acetate + H+ + L-Homocysteine  (cytosol)
   Genes: CL_bin_30_GM000662
   Rhea 27822, 27823; KEGG R01287; MetaNetX MNXR95631

15. Homoserine O-succinyltransferase (HSST), EC 2.3.1.46
   L-Homoserine + Succinyl-CoA → Coenzyme A + O-Succinyl-L-homoserine  (cytosol)
   Genes: CL_bin_30_GM000817
   Rhea 22008, 22009; KEGG R01777; MetaNetX MNXR100741

16. O-succinylhomoserine lyase (L-cysteine) (SHSL1), EC 2.5.1.48
   L-Cysteine + O-Succinyl-L-homoserine → L-Cystathionine + H+ + Succinate  (cytosol)
   Genes: CL_bin_30_GM000662
   Rhea 20397, 20398; KEGG R03260; MetaNetX MNXR104380

17. Cystathionine b-lyase (CYSTL), EC 4.4.1.8
   L-Cystathionine + H2O → L-Homocysteine + Ammonium + Pyruvate  (cytosol)
   Genes: CL_bin_30_GM001079 or CL_bin_30_GM001915
   Rhea 13965, 13966; KEGG R01286; MetaNetX MNXR96469

Genes: CL_bin_30_GM002200, CL_bin_30_GM000662, CL_bin_30_GM001079, CL_bin_30_GM001915, CL_bin_30_GM000961, CL_bin_30_GM002588, CL_bin_30_GM000817, CL_bin_30_GM001185, CL_bin_30_GM001984, CL_bin_30_GM001731